A KEGG organism pathway
Organism: Methanosarcina mazei Tuc01 (Prokaryotes > Archaea > Methanobacteriota > Methanosarcina)
The steps and any description are KEGG's general ones. This genome's genes are matched to them by orthology.
Only part of this genome's gene assignments is listed here.

Reaction sequence 1
Step 1: UMP <=> UDP. ATP + UMP <=> ADP + UDP (R00158, EC 2.7.4.22). Catalysed by uridylate kinase: MmTuc01_1680.
Step 2: UDP <=> UTP. ATP + UDP <=> ADP + UTP (R00156, EC 2.7.4.6). Catalysed by nucleoside-diphosphate kinase: MmTuc01_2517.
Step 3: UTP => CTP. ATP + UTP + Ammonia <=> ADP + Orthophosphate + CTP (R00571, EC 6.3.4.2). Catalysed by CTP synthase: MmTuc01_0126. Alternatively: ATP + UTP + L-Glutamine + H2O <=> ADP + Orthophosphate + CTP + L-Glutamate (R00573, EC 6.3.4.2). Catalysed by CTP synthase: MmTuc01_0126.
Step 4: CTP <=> CDP. ATP + CDP <=> ADP + CTP (R00570, EC 2.7.4.6). Catalysed by nucleoside-diphosphate kinase: MmTuc01_2517.

Reaction sequence 2
Step 1: L-Glutamine => Carbamoyl phosphate. 2 ATP + L-Glutamine + HCO3- + H2O <=> 2 ADP + Orthophosphate + L-Glutamate + Carbamoyl phosphate (R00575, EC 6.3.5.5). Catalysed by carbamoyl-phosphate synthase large subunit: MmTuc01_0044; carbamoyl-phosphate synthase small subunit: MmTuc01_0045.
Step 2: Carbamoyl phosphate => N-Carbamoyl-L-aspartate. Carbamoyl phosphate + L-Aspartate <=> Orthophosphate + N-Carbamoyl-L-aspartate (R01397, EC 2.1.3.2). Catalysed by aspartate carbamoyltransferase catalytic subunit: MmTuc01_1253.
Step 3: N-Carbamoyl-L-aspartate <=> (S)-Dihydroorotate. (S)-Dihydroorotate + H2O <=> N-Carbamoyl-L-aspartate (R01993, EC 3.5.2.3). Catalysed by dihydroorotase: MmTuc01_2090.
Step 4: (S)-Dihydroorotate <=> Orotate. (S)-Dihydroorotate + NAD+ <=> Orotate + H+ + NADH (R01869, EC 1.3.1.14). Catalysed by dihydroorotate dehydrogenase (NAD+) catalytic subunit: MmTuc01_1824.
Step 5: Orotate + 5-Phospho-alpha-D-ribose 1-diphosphate <=> Orotidine 5'-phosphate. Orotidine 5'-phosphate + Diphosphate <=> Orotate + 5-Phospho-alpha-D-ribose 1-diphosphate (R01870, EC 2.4.2.10). Catalysed by orotate phosphoribosyltransferase: MmTuc01_0154.
Step 6: Orotidine 5'-phosphate => UMP. Orotidine 5'-phosphate <=> UMP + CO2 (R00965, EC 4.1.1.23). Catalysed by orotidine-5'-phosphate decarboxylase: MmTuc01_2150.

Reaction sequence 3
Step 1: UDP => dUDP. dUDP + Thioredoxin disulfide + H2O <=> Thioredoxin + UDP (R02018, EC 1.17.4.1). Catalysed by ribonucleoside-diphosphate reductase alpha chain: MmTuc01_2893.
Step 2: dUDP <=> dUTP. ATP + dUDP <=> ADP + dUTP (R02331, EC 2.7.4.6). Catalysed by nucleoside-diphosphate kinase: MmTuc01_2517.
Step 3: dUTP => dUMP. dUTP + H2O <=> dUMP + Diphosphate (R02100, EC 3.6.1.23). Catalysed by dUTP diphosphatase: MmTuc01_1702.
Step 4: dUMP => dTMP. dUMP + 5,10-Methylenetetrahydrofolate <=> Dihydrofolate + dTMP (R02101, EC 2.1.1.45). Catalysed by thymidylate synthase: MmTuc01_1278.
Step 5: dTMP => dTDP. ATP + dTMP <=> ADP + dTDP (R02094, EC 2.7.4.9). Catalysed by dTMP kinase: MmTuc01_1151.
Step 6: dTDP <=> dTTP. ATP + dTDP <=> ADP + dTTP (R02093, EC 2.7.4.6). Catalysed by nucleoside-diphosphate kinase: MmTuc01_2517.

Reaction sequence 4
Step 1: ADP => dADP. dADP + Thioredoxin disulfide + H2O <=> Thioredoxin + ADP (R02017, EC 1.17.4.1). Catalysed by ribonucleoside-diphosphate reductase alpha chain: MmTuc01_2893.
Step 2: dADP => dATP. ATP + dADP <=> ADP + dATP (R01137, EC 2.7.4.6). Catalysed by nucleoside-diphosphate kinase: MmTuc01_2517.
Step 3: New starting compound: GDP => dGDP. dGDP + Thioredoxin disulfide + H2O <=> GDP + Thioredoxin (R02019, EC 1.17.4.1). Catalysed by ribonucleoside-diphosphate reductase alpha chain: MmTuc01_2893.
Step 4: dGDP => dGTP. ATP + dGDP <=> ADP + dGTP (R01857, EC 2.7.4.6). Catalysed by nucleoside-diphosphate kinase: MmTuc01_2517.
Step 5: New starting compound: CDP => dCDP. dCDP + Thioredoxin disulfide + H2O <=> Thioredoxin + CDP (R02024, EC 1.17.4.1). Catalysed by ribonucleoside-diphosphate reductase alpha chain: MmTuc01_2893.
Step 6: dCDP <=> dCTP. ATP + dCDP <=> ADP + dCTP (R02326, EC 2.7.4.6). Catalysed by nucleoside-diphosphate kinase: MmTuc01_2517.
Step 7: New starting compound: UDP => dUDP. Reaction R02018 (MmTuc01_2893), as in step 1 of reaction sequence 3.
Step 8: dUDP <=> dUTP. Reaction R02331 (MmTuc01_2517), as in step 2 of reaction sequence 3.

Further reactions
* UMP => Uridine. UMP + H2O <=> Uridine + Orthophosphate (R00963, EC 3.1.3.5). Catalysed by 5'/3'-nucleotidase: MmTuc01_1449.
* UMP => Uracil. UMP + Orthophosphate <=> Uracil + D-Ribose 1,5-bisphosphate (R10838, EC 2.4.2.57). Catalysed by AMP phosphorylase: MmTuc01_0096.
* dUMP => dUDP. ATP + dUMP <=> ADP + dUDP (R02098, EC 2.7.4.9). Catalysed by dTMP kinase: MmTuc01_1151.
* dUMP => Deoxyuridine. dUMP + H2O <=> Deoxyuridine + Orthophosphate (R02102, EC 3.1.3.5). Catalysed by 5'/3'-nucleotidase: MmTuc01_1449.
* dTMP => Thymidine. dTMP + H2O <=> Thymidine + Orthophosphate (R01569, EC 3.1.3.5). Catalysed by 5'/3'-nucleotidase: MmTuc01_1449.
* UTP => dUTP. UTP + Formate <=> dUTP + CO2 + H2O (R11635, EC 1.1.98.6). Catalysed by ribonucleoside-triphosphate reductase (formate): MmTuc01_1417.
* Cytosine => Uracil. Cytosine + H2O <=> Uracil + Ammonia (R00974, EC 3.5.4.1). Catalysed by cytosine/creatinine deaminase: MmTuc01_3115.
* Cytidine => CMP. ATP + Cytidine <=> ADP + CMP (R00513, EC 2.7.1.213). Catalysed by nucleoside kinase: MmTuc01_2409.
* CMP => Cytidine. CMP + H2O <=> Cytidine + Orthophosphate (R00511, EC 3.1.3.5). Catalysed by 5'/3'-nucleotidase: MmTuc01_1449.
* CMP <=> CDP. ATP + CMP <=> ADP + CDP (R00512, EC 2.7.4.25). Catalysed by CMP/dCMP kinase: MmTuc01_2205.
* CMP => Cytosine. CMP + Orthophosphate <=> Cytosine + D-Ribose 1,5-bisphosphate (R10837, EC 2.4.2.57). Catalysed by AMP phosphorylase: MmTuc01_0096.
* dCMP => dUMP. dCMP + H2O <=> dUMP + Ammonia (R01663, EC 3.5.4.12). Catalysed by dCMP deaminase: MmTuc01_1482.
* dCMP => Deoxycytidine. dCMP + H2O <=> Deoxycytidine + Orthophosphate (R01664, EC 3.1.3.5). Catalysed by 5'/3'-nucleotidase: MmTuc01_1449.
* dCMP <=> dCDP. ATP + dCMP <=> ADP + dCDP (R01665, EC 2.7.4.25). Catalysed by CMP/dCMP kinase: MmTuc01_2205.
* 2'-Deoxy-5-hydroxymethylcytidine-5'-diphosphate => 2'-Deoxy-5-hydroxymethylcytidine-5'-triphosphate. 2'-Deoxy-5-hydroxymethylcytidine-5'-diphosphate + ATP <=> 2'-Deoxy-5-hydroxymethylcytidine-5'-triphosphate + ADP (R00139, EC 2.7.4.6). Catalysed by nucleoside-diphosphate kinase: MmTuc01_2517.
* CTP => dCTP. CTP + Formate <=> dCTP + CO2 + H2O (R11636, EC 1.1.98.6). Catalysed by ribonucleoside-triphosphate reductase (formate): MmTuc01_1417.
* 5-Methylcytosine => Thymine. 5-Methylcytosine + H2O <=> Thymine + Ammonia (R01411, EC 3.5.4.1). Catalysed by cytosine/creatinine deaminase: MmTuc01_3115.
* 3'-UMP => Uridine. 3'-UMP + H2O <=> Uridine + Orthophosphate (R01877, EC 3.1.3.6). Catalysed by 5'/3'-nucleotidase: MmTuc01_1449.
* 3'-CMP => Cytidine. 3'-CMP + H2O <=> Cytidine + Orthophosphate (R02370, EC 3.1.3.6). Catalysed by 5'/3'-nucleotidase: MmTuc01_1449.

This pathway is Pyrimidine metabolism - Methanosarcina mazei Tuc01.
KEGG pathway mmaz00240
Class: Metabolism > Nucleotide metabolism

Modules complete in this genome
* Pyrimidine ribonucleotide biosynthesis, UMP => UDP/UTP,CDP/CTP (M00052)
